One subsystem of C_beijerinckii_791 (DriesClose/Validation-PaRMMoSaHN), a genome-scale metabolic model of an organism or community that the file does not name: 20 reactions and 2 genes.

1. UDPglucuronate beta-D-glucuronosyltransferase(acceptor-unspecific), EC 2.4.1.17
   UDPglucuronate + Estrone ⇌ UDP + Estrone glucuronide  (cytosol)
   Genes: HFBJIN_08915 or HFBJIN_16590

2. UDPglucuronate beta-D-glucuronosyltransferase(acceptor-unspecific), EC 2.4.1.17
   2 H+ + 2 UDPglucuronate + Bilirubin → 2 UDP + Bilirubin-bisglucuronoside  (cytosol)
   Genes: HFBJIN_08915 or HFBJIN_16590

3. UDPglucuronate beta-D-glucuronosyltransferase(acceptor-unspecific), EC 2.4.1.17
   UDPglucuronate + Androsterone ⇌ UDP + Androsterone glucuronide  (cytosol)
   Genes: HFBJIN_08915 or HFBJIN_16590

4. 17beta-hydroxysteroid UDP-glucuronosyltransferase, EC 2.4.1.17
   UDPglucuronate + Testosterone ⇌ UDP + Testosterone glucuronide  (cytosol)
   Genes: HFBJIN_08915 or HFBJIN_16590

5. rxn02078, EC 2.4.1.17
   H+ + UDPglucuronate + Tretin M → UDP + Retinoyl glucuronide  (cytosol)
   Genes: HFBJIN_08915 or HFBJIN_16590

6. UDPglucuronate beta-D-glucuronosyltransferase(acceptor-unspecific), EC 2.4.1.17
   UDPglucuronate + Estradiol ⇌ UDP + Estradiol-17beta 3-glucuronide  (cytosol)
   Genes: HFBJIN_08915 or HFBJIN_16590

7. UDPglucuronate beta-D-glucuronosyltransferase(acceptor-unspecific), EC 2.4.1.17
   UDPglucuronate + Etiocholan-3alpha-ol-17-one ⇌ UDP + Etiocholan-3alpha-ol-17-one 3-glucuronide  (cytosol)
   Genes: HFBJIN_08915 or HFBJIN_16590

8. UDPglucuronate beta-D-glucuronosyltransferase(acceptor-unspecific), EC 2.4.1.17
   UDPglucuronate + 2-Methoxyestrone ⇌ UDP + 2-Methoxyestrone 3-glucuronide  (cytosol)
   Genes: HFBJIN_08915 or HFBJIN_16590

9. UDPglucuronate beta-D-glucuronosyltransferase(acceptor-unspecific), EC 2.4.1.17
   UDPglucuronate + 2-Methoxyestradiol-17beta ⇌ UDP + 2-Methoxy-estradiol-17beta 3-glucuronide  (cytosol)
   Genes: HFBJIN_08915 or HFBJIN_16590

10. UDPglucuronate beta-D-glucuronosyltransferase(acceptor-unspecific), EC 2.4.1.17
   UDPglucuronate + Estriol ⇌ UDP + 16-Glucuronide-estriol  (cytosol)
   Genes: HFBJIN_08915 or HFBJIN_16590

11. UDP-glucuronate beta-D-glucuronosyltransferase, EC 2.4.1.17
   UDPglucuronate + Trichloroethanol ⇌ UDP + Urochloralic acid  (cytosol)
   Genes: HFBJIN_08915 or HFBJIN_16590

12. rxn11787, EC 2.4.1.17
   UDPglucuronate + SN-38 ⇌ UDP + SN-38G  (cytosol)
   Genes: HFBJIN_08915 or HFBJIN_16590

13. rxn11789, EC 2.4.1.17
   UDPglucuronate + Codeine ⇌ UDP + Codeine-6-glucuronide  (cytosol)
   Genes: HFBJIN_08915 or HFBJIN_16590

14. rxn11790, EC 2.4.1.17
   UDPglucuronate + Morphine ⇌ UDP + Morphine-3-glucuronide  (cytosol)
   Genes: HFBJIN_08915 or HFBJIN_16590

15. rxn11791, EC 2.4.1.17
   UDPglucuronate + Morphine ⇌ UDP + Morphine-6-glucuronide  (cytosol)
   Genes: HFBJIN_08915 or HFBJIN_16590

16. UDPglucuronate beta-D-glucuronosyltransferase (acceptor-unspecific), EC 2.4.1.17
   UDPglucuronate + ROH ⇌ UDP + Glucuronide  (cytosol)
   Genes: HFBJIN_08915 or HFBJIN_16590

17. UDP-glucuronate glucuronohydrolase, EC 2.4.1.17
   H2O + UDPglucuronate → UDP + Glucuronate  (cytosol)
   Genes: HFBJIN_08915 or HFBJIN_16590

18. UDP-glucuronate glucuronohydrolase, EC 2.4.1.17
   H2O + UDPglucuronate → UDP + beta-D-Glucuronic acid  (cytosol)
   Genes: HFBJIN_08915 or HFBJIN_16590

19. R09426, EC 2.4.1.17
   UDPglucuronate + 4-(Methylnitrosamino)-1-(3-pyridyl)-1-butanol ⇌ UDP + 4-(Methylnitrosamino)-1-(3-pyridyl)-1-butanol glucuronide  (cytosol)
   Genes: HFBJIN_08915 or HFBJIN_16590

20. R09427, EC 2.4.1.17
   H+ + UDPglucuronate + 4-(Methylnitrosamino)-1-(3-pyridyl)-1-butanol ⇌ UDP + NNAL-N-glucuronide  (cytosol)
   Genes: HFBJIN_08915 or HFBJIN_16590

Genes: HFBJIN_08915, HFBJIN_16590

Subsystem: heme degradation I